Porphyrin and chlorophyll metabolism in an organism or community that the file does not name
Subsystem of bin10.mdl (vicru93/Community-scale-metabolic-modelling-in-AD), a genome-scale metabolic model of an organism or community that the file does not name. It holds 13 reactions.
The model file names no subsystems; reactions are grouped by the subsystem or pathway that their identifiers have in BiGG, VMH, KEGG or MetaCyc, so a group may be only a fragment of its pathway.

reaction | equation | compartment | EC | gene rule | PMID
5-aminolevulinate hydro-lyase (adding 5-aminolevulinate and cyclizing; porphobilinogen-forming) | 2 5-Aminolevulinate → 2 H2O + H+ + Porphobilinogen | cytosol | 4.2.1.24 | - | -
porphobilinogen:(4-[2-carboxyethyl]-3-[carboxymethyl]pyrrol-2-yl)methyltransferase (hydrolysing) | 4 Porphobilinogen + H2O → Hydroxymethylbilane + 4 NH3 | cytosol | 4.3.1.8, 2.5.1.61 | - | -
Hydroxymethylbilane hydro-lyase(cyclizing) | Hydroxymethylbilane → UroporphyrinogenIII + H2O | cytosol | 4.2.1.75 | - | -
S-Adenosyl-L-methionine:uroporphyrin-III C-methyltransferase | 2 S-Adenosyl-L-methionine + UroporphyrinogenIII → 2 S-Adenosyl-homocysteine + H+ + Precorrin 2 | cytosol | 2.1.1.107 | - | -
Uroporphyrinogen-III carboxy-lyase | 4 H+ + UroporphyrinogenIII → 4 CO2 + CoproporphyrinogenIII | cytosol | 4.1.1.37 | - | -
coproporphyrinogen-III:S-adenosyl-L-methionine oxidoreductase(decarboxylating) | CoproporphyrinogenIII + 2 S-Adenosyl-L-methionine → 2 CO2 + 2 L-Methionine + ProtoporphyrinogenIX + 2 5'-Deoxyadenosine | cytosol | 1.3.98.3, 1.3.99.22 | - | -
ATP:cobinamide Cobeta-adenosyltransferase | ATP + H+ + Cobinamide → Triphosphate + Adenosyl cobinamide | cytosol | 2.5.1.17 | - | -
Adenosyl cobinamide kinase | Adenosyl cobinamide + ATP → Adenosyl cobinamide phosphate + ADP + H+ | cytosol | 2.7.1.156 | - | -
Adenosyl cobinamide phosphate guanyltransferase | GTP + Adenosyl cobinamide phosphate → Adenosylcobinamide-GDP + PPi + H+ | cytosol | 2.7.7.62 | - | -
Adenosylcobalamin 5'-phosphate synthase | alpha-Ribazole + Adenosylcobinamide-GDP → H+ + GMP + Calomide | cytosol | 2.7.8.26 | - | -
Nicotinate-nucleotide:dimethylbenzimidazole phospho-D-ribosyltransferase | Nicotinate ribonucleotide + Dimethylbenzimidazole → H+ + Niacin + alpha-Ribazole 5'-phosphate | cytosol | 2.4.2.21 | - | -
alpha-ribazole 5-phosphate phosphatase | alpha-Ribazole 5'-phosphate + H2O → alpha-Ribazole + Phosphate | cytosol | 3.1.3.73 | - | -
protoheme ferro-lyase (protoporphyrin-forming) | Protoporphyrin + Fe2+ → Heme + 2 H+ | cytosol | 4.99.1.1 | - | -